Metabolic pathways - Geobacter sp. 60473 (part 4 of 4)
KEGG pathway gec01100
Organism: Geobacter sp. 60473 (Prokaryotes > Bacteria > Thermodesulfobacteriota > Geobacter)
The steps and any description are KEGG's general ones. This genome's genes are matched to them by orthology.
Only part of this genome's gene assignments is listed here.

Further reactions:
Malonyl-[acyl-carrier protein] + Hexadecanoyl-[acp] <=> 3-Oxostearoyl-[acp]. Hexadecanoyl-[acp] + Malonyl-[acyl-carrier protein] <=> 3-Oxostearoyl-[acp] + Acyl-carrier protein + CO2 (R07762, EC 2.3.1.41). Catalysed by 3-oxoacyl-[acyl-carrier-protein] synthase I: GEO60473_25980.
3-Oxostearoyl-[acp] <=> (3R)-3-Hydroxyoctadecanoyl-[acyl-carrier protein]. 3-Oxostearoyl-[acp] + NADPH + H+ <=> (3R)-3-Hydroxyoctadecanoyl-[acyl-carrier protein] + NADP+ (R07763, EC 1.1.1.100). Catalysed by 3-oxoacyl-[acyl-carrier protein] reductase: fabG_1.
Pantetheine 4'-phosphate <=> Dephospho-CoA. Dephospho-CoA + H2O <=> Pantetheine 4'-phosphate + AMP (R03036, EC 3.6.1.9). Catalysed by nucleoside triphosphate diphosphatase: mazG (GEO60473_17200).
Propanoyl-CoA <=> Propanoyl phosphate. Propanoyl-CoA + Orthophosphate <=> Propanoyl phosphate + CoA (R00921, EC 2.3.1.8). Catalysed by phosphate acetyltransferase: pta.
L-Glutamate <=> L-Glutamine. L-Glutamine + H2O <=> L-Glutamate + Ammonia (R00256, EC 6.3.5.5). Catalysed by carbamoyl-phosphate synthase large subunit: carB; carbamoyl-phosphate synthase small subunit: carA.
L-Glutamate <=> D-Glutamate (R00260, EC 5.1.1.3). Catalysed by glutamate racemase: murI (GEO60473_23490).
2-Oxoglutarate <=> L-Glutamate. 2 L-Glutamate + NADP+ <=> L-Glutamine + 2-Oxoglutarate + NADPH + H+ (R00114, EC 1.4.1.13). Catalysed by glutamate synthase (NADPH) small chain: gltA.
L-Glutamate <=> (S)-1-Pyrroline-5-carboxylate. (S)-1-Pyrroline-5-carboxylate + NAD+ + 2 H2O <=> L-Glutamate + NADH + H+ (R00707, EC 1.2.1.88). Catalysed by RHH-type transcriptional regulator, proline utilization regulon repressor / proline dehydrogenase / delta 1-pyrroline-5-carboxylate dehydrogenase: pruA.
2-Oxoglutarate <=> L-Glutamate. L-Glutamate + NAD+ + H2O <=> 2-Oxoglutarate + Ammonia + NADH + H+ (R00243, EC 1.4.1.2). Catalysed by glutamate dehydrogenase: GEO60473_09960.
L-erythro-4-Hydroxyglutamate <=> L-1-Pyrroline-3-hydroxy-5-carboxylate. L-1-Pyrroline-3-hydroxy-5-carboxylate + NAD+ + 2 H2O <=> L-erythro-4-Hydroxyglutamate + NADH + H+ (R04444, EC 1.2.1.88). Catalysed by RHH-type transcriptional regulator, proline utilization regulon repressor / proline dehydrogenase / delta 1-pyrroline-5-carboxylate dehydrogenase: pruA.
L-erythro-4-Hydroxyglutamate <=> L-1-Pyrroline-3-hydroxy-5-carboxylate. L-1-Pyrroline-3-hydroxy-5-carboxylate + NADP+ + 2 H2O <=> L-erythro-4-Hydroxyglutamate + NADPH + H+ (R04445, EC 1.2.1.88). Catalysed by RHH-type transcriptional regulator, proline utilization regulon repressor / proline dehydrogenase / delta 1-pyrroline-5-carboxylate dehydrogenase: pruA.
L-erythro-4-Hydroxyglutamate <=> L-4-Hydroxyglutamate semialdehyde. L-erythro-4-Hydroxyglutamate + NADH + H+ <=> L-4-Hydroxyglutamate semialdehyde + NAD+ + H2O (R05051, EC 1.2.1.88). Catalysed by RHH-type transcriptional regulator, proline utilization regulon repressor / proline dehydrogenase / delta 1-pyrroline-5-carboxylate dehydrogenase: pruA.
Glyoxylate <=> Glycolate. Glycolate + Acceptor <=> Glyoxylate + Reduced acceptor (R00476, EC 1.1.99.14). Catalysed by glycolate dehydrogenase FAD-linked subunit: GEO60473_10570.
Glycine <=> L-2-Amino-3-oxobutanoic acid. Acetyl-CoA + Glycine <=> CoA + L-2-Amino-3-oxobutanoic acid (R00371, EC 2.3.1.29). Catalysed by glycine C-acetyltransferase: bioF (GEO60473_03100).
Ammonia <=> Hydroxylamine. Ammonia + NAD+ + H2O <=> Hydroxylamine + NADH + H+ (R00143, EC 1.7.99.1). Catalysed by hydroxylamine reductase: hcp (GEO60473_01270).
alpha-D-Ribose 1,2-cyclic phosphate 5-phosphate <=> D-Ribose 1,5-bisphosphate. alpha-D-Ribose 1,2-cyclic phosphate 5-phosphate + H2O <=> D-Ribose 1,5-bisphosphate (R10205, EC 3.1.4.55). Catalysed by phosphoribosyl 1,2-cyclic phosphate phosphodiesterase: GEO60473_05050.
(S)-Lactate <=> (R)-Lactate (R01450, EC 5.1.2.1). Catalysed by lactate racemase: larA (GEO60473_27190).
3-Sulfino-L-alanine <=> Hypotaurine. 3-Sulfino-L-alanine <=> Hypotaurine + CO2 (R02466, EC 4.1.1.15). Catalysed by glutamate decarboxylase: panP.
Taurine <=> L-Cysteate. L-Cysteate <=> Taurine + CO2 (R01682, EC 4.1.1.15). Catalysed by glutamate decarboxylase: panP.
Phosphoenolpyruvate <=> Pyruvate. Nucleoside triphosphate + Pyruvate <=> NDP + Phosphoenolpyruvate (R02320, EC 2.7.1.40). Catalysed by pyruvate kinase: pyk.
Oxaloacetate <=> L-Aspartate. L-Aspartate + H2O + Oxygen <=> Oxaloacetate + Ammonia + Hydrogen peroxide (R00357, EC 1.4.3.16). Catalysed by L-aspartate oxidase: nadB.
L-Threonine O-3-phosphate <=> D-1-Aminopropan-2-ol O-phosphate. L-Threonine O-3-phosphate <=> D-1-Aminopropan-2-ol O-phosphate + CO2 (R06530, EC 4.1.1.81). Catalysed by threonine-phosphate decarboxylase: cobD (GEO60473_24120).
Glyoxylate <=> Glycolate. Glycolate + NAD+ <=> Glyoxylate + NADH + H+ (R00717, EC 1.1.1.29). Catalysed by glycerate dehydrogenase: GEO60473_11040.
2-Oxoglutarate <=> Succinyl-CoA. 2-Oxoglutarate + CoA + NAD+ <=> Succinyl-CoA + CO2 + NADH + H+ (R08549, EC 1.2.1.105). Catalysed by dihydrolipoyl dehydrogenase: lpdA; 2-oxoglutarate dehydrogenase E2 component (dihydrolipoamide succinyltransferase): odhB.
(S)-3-Hydroxyisobutyrate <=> (S)-Methylmalonate semialdehyde. (S)-3-Hydroxyisobutyrate + NAD+ <=> (S)-Methylmalonate semialdehyde + NADH + H+ (R05066, EC 1.1.1.31). Catalysed by 3-hydroxyisobutyrate dehydrogenase: GEO60473_07900.
L-Phenylalanine <=> 2-Phenylacetamide. L-Phenylalanine + Oxygen <=> 2-Phenylacetamide + CO2 (R00698, EC 1.11.1.21). Catalysed by catalase-peroxidase: katG (GEO60473_15440).
4-Coumaryl alcohol <=> p-Hydroxyphenyl lignin (R04007, EC 1.11.1.21). Catalysed by catalase-peroxidase: katG.
Coniferyl alcohol <=> Guaiacyl lignin (R02596, EC 1.11.1.21). Catalysed by catalase-peroxidase: katG.
Sinapyl alcohol <=> Syringyl lignin (R03919, EC 1.11.1.21). Catalysed by catalase-peroxidase: katG.
Itaconate <=> Itaconyl-CoA. ATP + Itaconate + CoA <=> ADP + Orthophosphate + Itaconyl-CoA (R02404, EC 6.2.1.5). Catalysed by succinyl-CoA synthetase alpha subunit: sucD; succinyl-CoA synthetase beta subunit: sucC.
GTP <=> GMP. GTP + H2O <=> GMP + Diphosphate (R00426, EC 3.6.1.9). Catalysed by nucleoside triphosphate diphosphatase: mazG.
GTP <=> Guanosine 3'-diphosphate 5'-triphosphate. ATP + GTP <=> AMP + Guanosine 3'-diphosphate 5'-triphosphate (R00429, EC 2.7.6.5). Catalysed by GTP diphosphokinase / guanosine-3',5'-bis(diphosphate) 3'-diphosphatase: GEO60473_07150.
Guanosine 3',5'-bis(diphosphate) <=> GDP. Guanosine 3',5'-bis(diphosphate) + H2O <=> GDP + Diphosphate (R00336, EC 3.1.7.2). Catalysed by GTP diphosphokinase / guanosine-3',5'-bis(diphosphate) 3'-diphosphatase: GEO60473_07150.
GDP <=> GTP. GTP + Pyruvate <=> GDP + Phosphoenolpyruvate (R00430, EC 2.7.1.40). Catalysed by pyruvate kinase: pyk.
Xanthosine 5'-phosphate <=> Xanthosine. Xanthosine 5'-phosphate + H2O <=> Xanthosine + Orthophosphate (R02719, EC 3.1.3.5). Catalysed by 5'/3'-nucleotidase: surE.
Deoxyguanosine <=> dGMP. dGMP + H2O <=> Deoxyguanosine + Orthophosphate (R01968, EC 3.1.3.5). Catalysed by 5'/3'-nucleotidase: surE.
Tetrahydrofolate <=> 10-Formyltetrahydrofolate. L-Methionyl-tRNA + 10-Formyltetrahydrofolate <=> Tetrahydrofolate + N-Formylmethionyl-tRNA (R03940, EC 2.1.2.9). Catalysed by methionyl-tRNA formyltransferase: fmt (GEO60473_30120).
Tetrahydrofolate <=> 5,10-Methenyltetrahydrofolate. 5'-Phosphoribosylglycinamide + 5,10-Methenyltetrahydrofolate + H2O <=> 5'-Phosphoribosyl-N-formylglycinamide + Tetrahydrofolate (R04326, EC 2.1.2.2). Catalysed by phosphoribosylglycinamide formyltransferase 1: purN.
Adenosine <=> Adenine. Adenosine + Orthophosphate <=> Adenine + alpha-D-Ribose 1-phosphate (R01561, EC 2.4.2.1). Catalysed by purine-nucleoside/S-methyl-5'-thioadenosine phosphorylase / adenosine deaminase: pgeF.
ATP <=> AMP. ATP + H2O <=> AMP + Diphosphate (R00087, EC 3.6.1.9). Catalysed by nucleoside triphosphate diphosphatase: mazG.
dATP <=> dADP. dATP + Pyruvate <=> dADP + Phosphoenolpyruvate (R01138, EC 2.7.1.40). Catalysed by pyruvate kinase: pyk.
dAMP <=> Deoxyadenosine. dAMP + H2O <=> Deoxyadenosine + Orthophosphate (R02088, EC 3.1.3.5). Catalysed by 5'/3'-nucleotidase: surE.
Cob(I)yrinate a,c diamide <=> Adenosyl cobyrinate a,c diamide. Cob(I)yrinate a,c diamide + ATP <=> Adenosyl cobyrinate a,c diamide + Triphosphate (R05220, EC 2.5.1.17). Catalysed by cob(I)alamin adenosyltransferase: cobO.
Dimethylallyl diphosphate <=> tRNA containing 6-isopentenyladenosine. Dimethylallyl diphosphate + tRNA adenine <=> Diphosphate + tRNA containing 6-isopentenyladenosine (R01122, EC 2.5.1.75). Catalysed by tRNA dimethylallyltransferase: miaA (GEO60473_14460).
D-Fructose 1-phosphate <=> Glycerone phosphate. D-Fructose 1-phosphate <=> Glycerone phosphate + D-Glyceraldehyde (R02568, EC 4.1.2.13). Catalysed by fructose-bisphosphate aldolase, class II: GEO60473_17030.
beta-D-Glucose <=> beta-D-Glucose 6-phosphate. ATP + beta-D-Glucose <=> ADP + beta-D-Glucose 6-phosphate (R01600, EC 2.7.1.2). Catalysed by glucokinase: GEO60473_11330.
CTP <=> CMP. CTP + H2O <=> CMP + Diphosphate (R00515, EC 3.6.1.9). Catalysed by nucleoside triphosphate diphosphatase: mazG.
CMP <=> Cytidine. CMP + H2O <=> Cytidine + Orthophosphate (R00511, EC 3.1.3.5). Catalysed by 5'/3'-nucleotidase: surE.
CDP <=> CMP. ATP + CMP <=> ADP + CDP (R00512, EC 2.7.4.25). Catalysed by CMP/dCMP kinase: cmk (GEO60473_03340).
dUDP <=> dUMP. ATP + dUMP <=> ADP + dUDP (R02098, EC 2.7.4.9). Catalysed by dTMP kinase: tmk.
dUMP <=> dCMP. dCMP + H2O <=> dUMP + Ammonia (R01663, EC 3.5.4.12). Catalysed by dCMP deaminase: GEO60473_11160.
Uroporphyrinogen I <=> Coproporphyrinogen I. Uroporphyrinogen I <=> Coproporphyrinogen I + 4 CO2 (R04972, EC 4.1.1.37). Catalysed by uroporphyrinogen decarboxylase: hemE.
Hydroxyproline <=> L-1-Pyrroline-3-hydroxy-5-carboxylate. Hydroxyproline + NAD+ <=> L-1-Pyrroline-3-hydroxy-5-carboxylate + NADH + H+ (R03291, EC 1.5.1.2). Catalysed by pyrroline-5-carboxylate reductase: proC.
Hydroxyproline <=> L-1-Pyrroline-3-hydroxy-5-carboxylate. Hydroxyproline + NADP+ <=> L-1-Pyrroline-3-hydroxy-5-carboxylate + NADPH + H+ (R03293, EC 1.5.1.2). Catalysed by pyrroline-5-carboxylate reductase: proC.
UMP <=> UTP. UTP + H2O <=> UMP + Diphosphate (R00662, EC 3.6.1.9). Catalysed by nucleoside triphosphate diphosphatase: mazG.
UMP <=> Uridine. UMP + H2O <=> Uridine + Orthophosphate (R00963, EC 3.1.3.5). Catalysed by 5'/3'-nucleotidase: surE.
UMP <=> Uracil. UMP + Diphosphate <=> Uracil + 5-Phospho-alpha-D-ribose 1-diphosphate (R00966, EC 2.4.2.9). Catalysed by uracil phosphoribosyltransferase: upp (GEO60473_19510); pyrimidine operon attenuation protein / uracil phosphoribosyltransferase: pyrR (GEO60473_16260).
Thiamin diphosphate <=> Thiamin monophosphate. Thiamin diphosphate + H2O <=> Thiamin monophosphate + Orthophosphate (R00615, EC 3.6.1.-). Catalysed by ribosome biogenesis GTPase / thiamine phosphate phosphatase: rsgA.
Menaquinone <=> Menaquinol. Menaquinone + H+ + NADH <=> Menaquinol + NAD+ (R02964, EC 1.6.5.2). Catalysed by NAD(P)H dehydrogenase (quinone): wrbA (GEO60473_20830).
2-Polyprenyl-6-methoxy-1,4-benzoquinone <=> 2-Polyprenyl-3-methyl-6-methoxy-1,4-benzoquinone. 2-Polyprenyl-6-methoxy-1,4-benzoquinone + S-Adenosyl-L-methionine <=> 2-Polyprenyl-3-methyl-6-methoxy-1,4-benzoquinone + S-Adenosyl-L-homocysteine (R08774). Catalysed by demethylmenaquinone methyltransferase / 2-methoxy-6-polyprenyl-1,4-benzoquinol methylase: ubiE.
Links Ubiquinol and Ubiquinone. 2 Ubiquinol + Oxygen + 4 H+ <=> 2 Ubiquinone + 2 H2O + 4 H+ (R11325, EC 7.1.1.7). Catalysed by cytochrome bd ubiquinol oxidase subunit II: cydB (GEO60473_10750).
UDP-N-acetylmuramoyl-L-alanyl-D-glutamyl-6-carboxy-L-lysyl-D-alanyl-D-alanine <=> Undecaprenyl-diphospho-N-acetylmuramoyl-L-alanyl-D-glutamyl-meso-2,6-diaminopimeloyl-D-alanyl-D-alanine. UDP-N-acetylmuramoyl-L-alanyl-D-glutamyl-6-carboxy-L-lysyl-D-alanyl-D-alanine + di-trans,poly-cis-Undecaprenyl phosphate <=> UMP + Undecaprenyl-diphospho-N-acetylmuramoyl-L-alanyl-D-glutamyl-meso-2,6-diaminopimeloyl-D-alanyl-D-alanine (R05630, EC 2.7.8.13). Catalysed by phospho-N-acetylmuramoyl-pentapeptide-transferase: mraY (GEO60473_24900).
Undecaprenyl-diphospho-N-acetylmuramoyl-L-alanyl-D-glutamyl-meso-2,6-diaminopimeloyl-D-alanyl-D-alanine <=> Undecaprenyl-diphospho-N-acetylmuramoyl-(N-acetylglucosamine)-L-alanyl-D-glutamyl-meso-2,6-diaminopimeloyl-D-alanyl-D-alanine. Undecaprenyl-diphospho-N-acetylmuramoyl-L-alanyl-D-glutamyl-meso-2,6-diaminopimeloyl-D-alanyl-D-alanine + UDP-N-acetyl-alpha-D-glucosamine <=> Undecaprenyl-diphospho-N-acetylmuramoyl-(N-acetylglucosamine)-L-alanyl-D-glutamyl-meso-2,6-diaminopimeloyl-D-alanyl-D-alanine + UDP (R05032, EC 2.4.1.227). Catalysed by UDP-N-acetylglucosamine--N-acetylmuramyl-(pentapeptide) pyrophosphoryl-undecaprenol N-acetylglucosamine transferase: murG (GEO60473_24870).
UDP-glucose <=> D-Glucose 1-phosphate. UDP-glucose + H2O <=> UMP + D-Glucose 1-phosphate (R00287, EC 3.6.1.9). Catalysed by nucleoside triphosphate diphosphatase: mazG.
3-Hydroxyanthranilate <=> Cinnavalininate. 2 3-Hydroxyanthranilate + 4 Oxygen <=> Cinnavalininate + 2 Superoxide + 2 Hydrogen peroxide + 2 H+ (R02670, EC 1.11.1.21). Catalysed by catalase-peroxidase: katG.
Nicotinate <=> Nicotinamide. Nicotinamide + H2O <=> Nicotinate + Ammonia (R01268, EC 3.5.1.19). Catalysed by nicotinamidase/pyrazinamidase: pncA (GEO60473_06690).
Nicotinate D-ribonucleotide <=> Deamino-NAD+. Deamino-NAD+ + H2O <=> AMP + Nicotinate D-ribonucleotide (R03004, EC 3.6.1.22, 3.6.1.9). Catalysed by NAD+ diphosphatase: nudC (GEO60473_18440); nucleoside triphosphate diphosphatase: mazG.
Nicotinate D-ribonucleotide <=> Nicotinate D-ribonucleoside. Nicotinate D-ribonucleotide + H2O <=> Nicotinate D-ribonucleoside + Orthophosphate (R03346, EC 3.1.3.5). Catalysed by 5'/3'-nucleotidase: surE.
dGDP <=> dGTP. dGTP + Pyruvate <=> dGDP + Phosphoenolpyruvate (R01858, EC 2.7.1.40). Catalysed by pyruvate kinase: pyk.
dCDP <=> dCMP. ATP + dCMP <=> ADP + dCDP (R01665, EC 2.7.4.25). Catalysed by CMP/dCMP kinase: cmk.
L-Alanine <=> Pyruvate. L-Alanine + NAD+ + H2O <=> Pyruvate + Ammonia + NADH + H+ (R00396, EC 1.4.1.1). Catalysed by alanine dehydrogenase: ald (GEO60473_06670).
L-Alanine <=> D-Alanine (R00401, EC 5.1.1.1). Catalysed by alanine racemase: alr (GEO60473_00620).
Formate <=> CO2. Formate + NAD+ <=> H+ + CO2 + NADH (R00519, EC 1.17.1.9). Catalysed by formate dehydrogenase major subunit: fdnG (GEO60473_21080).
Indole <=> L-Tryptophan. L-Serine + Indole <=> L-Tryptophan + H2O (R00674, EC 4.2.1.20). Catalysed by tryptophan synthase alpha chain: trpA; tryptophan synthase beta chain: GEO60473_05880.
O-Phospho-L-serine <=> L-Cysteine. O-Phospho-L-serine + Hydrogen sulfide <=> L-Cysteine + Orthophosphate (R07274, EC 2.5.1.47). Catalysed by cysteine synthase: cysK.
dTTP <=> dTMP. dTTP + H2O <=> dTMP + Diphosphate (R11323, EC 3.6.1.9). Catalysed by nucleoside triphosphate diphosphatase: mazG.
Thymidine <=> dTMP. dTMP + H2O <=> Thymidine + Orthophosphate (R01569, EC 3.1.3.5). Catalysed by 5'/3'-nucleotidase: surE.
7,8-Diaminononanoate <=> 8-Amino-7-(carboxyamino)nonanoate. 7,8-Diaminononanoate + CO2 <=> 8-Amino-7-(carboxyamino)nonanoate (R12933, EC 6.3.3.3). Catalysed by dethiobiotin synthetase: bioD.
Starch <=> Dextrin. Starch <=> Dextrin + Maltose (R02112, EC 3.2.1.1). Catalysed by maltose alpha-D-glucosyltransferase / alpha-amylase: treS (GEO60473_06050).
Maltodextrin <=> Maltose. Maltodextrin + H2O <=> Maltose (R11262, EC 3.2.1.1). Catalysed by maltose alpha-D-glucosyltransferase / alpha-amylase: treS.
Maltose <=> alpha,alpha-Trehalose (R01557, EC 5.4.99.16). Catalysed by maltose alpha-D-glucosyltransferase / alpha-amylase: treS.
Maltose <=> D-Glucose. Amylose + n D-Glucose <=> n Maltose (R05196, EC 2.4.1.25). Catalysed by 4-alpha-glucanotransferase: malQ.
dTDP-3-amino-2,3,6-trideoxy-4-keto-D-glucose <=> dTDP-3-amino-2,3,6-trideoxy-C-methyl-D-erythro-hexopyranos-4-ulose. dTDP-3-amino-2,3,6-trideoxy-4-keto-D-glucose + S-Adenosyl-L-methionine <=> dTDP-3-amino-2,3,6-trideoxy-C-methyl-D-erythro-hexopyranos-4-ulose + S-Adenosyl-L-homocysteine (R06627). Catalysed by methylation protein EvaC: GEO60473_24380.
Molybdoenzyme molybdenum cofactor <=> Guanylyl molybdenum cofactor. Molybdoenzyme molybdenum cofactor + GTP <=> Guanylyl molybdenum cofactor + Diphosphate (R11581, EC 2.7.7.77). Catalysed by molybdopterin-guanine dinucleotide biosynthesis protein: mobAB (GEO60473_25600).
D-Tagatose 6-phosphate <=> D-Tagatose 1,6-bisphosphate. D-Tagatose 6-phosphate + ATP <=> D-Tagatose 1,6-bisphosphate + ADP (R03236, EC 2.7.1.11). Catalysed by 6-phosphofructokinase 1: pfkA.
D-Tagatose 6-phosphate <=> D-Tagatose 1,6-bisphosphate. CTP + D-Tagatose 6-phosphate <=> CDP + D-Tagatose 1,6-bisphosphate (R03237, EC 2.7.1.11). Catalysed by 6-phosphofructokinase 1: pfkA.
D-Tagatose 6-phosphate <=> D-Tagatose 1,6-bisphosphate. UTP + D-Tagatose 6-phosphate <=> UDP + D-Tagatose 1,6-bisphosphate (R03238, EC 2.7.1.11). Catalysed by 6-phosphofructokinase 1: pfkA.
D-Tagatose 6-phosphate <=> D-Tagatose 1,6-bisphosphate. ITP + D-Tagatose 6-phosphate <=> IDP + D-Tagatose 1,6-bisphosphate (R03239, EC 2.7.1.11). Catalysed by 6-phosphofructokinase 1: pfkA.
N1-[(S)-3-amino-3-carboxypropyl]agmatine <=> N1-(3-Aminopropyl)agmatine. N1-[(S)-3-amino-3-carboxypropyl]agmatine <=> N1-(3-Aminopropyl)agmatine + CO2 (R13284, EC 4.1.1.127). Catalysed by carboxyaminopropylagmatine decarboxylase: nspC (GEO60473_04410).
L-Glutamate 5-semialdehyde <=> L-Glutamate. L-Glutamate 5-semialdehyde + NAD+ + H2O <=> L-Glutamate + NADH + H+ (R00245, EC 1.2.1.88). Catalysed by RHH-type transcriptional regulator, proline utilization regulon repressor / proline dehydrogenase / delta 1-pyrroline-5-carboxylate dehydrogenase: pruA.
sn-Glycerol 3-phosphate <=> Glycerol. ATP + Glycerol <=> ADP + sn-Glycerol 3-phosphate (R00847, EC 2.7.1.30). Catalysed by glycerol kinase: glpK (GEO60473_01670).
sn-Glycerol 3-phosphate <=> 1-Acyl-sn-glycerol 3-phosphate. Acyl phosphate + sn-Glycerol 3-phosphate <=> 1-Acyl-sn-glycerol 3-phosphate + Orthophosphate (R12241, EC 2.3.1.275). Catalysed by acyl phosphate:glycerol-3-phosphate acyltransferase: plsY (GEO60473_34000).
CDP-diacylglycerol <=> Phosphatidylglycerophosphate. CDP-diacylglycerol + sn-Glycerol 3-phosphate <=> CMP + Phosphatidylglycerophosphate (R01801, EC 2.7.8.5). Catalysed by CDP-diacylglycerol---glycerol-3-phosphate 3-phosphatidyltransferase: pgsA (GEO60473_12740).
Phosphatidylglycerophosphate <=> Phosphatidylglycerol. Phosphatidylglycerophosphate + H2O <=> Phosphatidylglycerol + Orthophosphate (R02029, EC 3.1.3.27). Catalysed by phosphatidylglycerophosphatase A: GEO60473_30240.
Cardiolipin <=> Phosphatidylglycerol. 2 Phosphatidylglycerol <=> Cardiolipin + Glycerol (R07390, EC 2.7.8.-). Catalysed by cardiolipin synthase A/B: GEO60473_27090.
D-Glucose 6-phosphate <=> D-Glucose. ATP + D-Glucose <=> ADP + D-Glucose 6-phosphate (R00299, EC 2.7.1.2). Catalysed by glucokinase: GEO60473_11330.
D-Glucose 6-phosphate <=> D-Fructose 6-phosphate (R00771, EC 5.3.1.9). Catalysed by glucose-6-phosphate isomerase: GEO60473_15880.
Cys-Gly <=> Glycine + L-Cysteine. Cys-Gly + H2O <=> L-Cysteine + Glycine (R00899, EC 3.4.11.2). Catalysed by aminopeptidase N: pepN (GEO60473_31710).
R-S-Cysteinylglycine <=> S-Substituted L-cysteine. R-S-Cysteinylglycine + H2O <=> S-Substituted L-cysteine + Glycine (R04951, EC 3.4.11.2). Catalysed by aminopeptidase N: pepN.
L-Asparagine <=> L-Aspartate. ATP + L-Aspartate + L-Glutamine + H2O <=> AMP + Diphosphate + L-Asparagine + L-Glutamate (R00578, EC 6.3.5.4). Catalysed by asparagine synthase (glutamine-hydrolysing): asnB (GEO60473_14030).
ITP <=> IMP. ITP + H2O <=> IMP + Diphosphate (R00720, EC 3.6.1.66, 3.6.1.8). Catalysed by nucleoside triphosphate diphosphatase: mazG.
ITP <=> IDP. ATP + IDP <=> ADP + ITP (R00722, EC 2.7.4.6). Catalysed by nucleoside-diphosphate kinase: ndk.
ADP-ribose <=> D-Ribose 5-phosphate. ADP-ribose + H2O <=> AMP + D-Ribose 5-phosphate (R01054, EC 3.6.1.13, 3.6.1.-). Catalysed by ADP-ribose diphosphatase: GEO60473_27920.
Cob(I)alamin <=> Cobamide coenzyme. ATP + Cob(I)alamin <=> Triphosphate + Cobamide coenzyme (R01492, EC 2.5.1.17). Catalysed by cob(I)alamin adenosyltransferase: cobO.
Deoxycytidine <=> dCMP. dCMP + H2O <=> Deoxycytidine + Orthophosphate (R01664, EC 3.1.3.5). Catalysed by 5'/3'-nucleotidase: surE.
Nicotinamide-beta-riboside <=> Nicotinamide D-ribonucleotide. Nicotinamide D-ribonucleotide + H2O <=> Nicotinamide-beta-riboside + Orthophosphate (R02323, EC 3.1.3.5). Catalysed by 5'/3'-nucleotidase: surE.
Nicotinamide D-ribonucleotide <=> NAD+. NAD+ + H2O <=> AMP + Nicotinamide D-ribonucleotide (R00103, EC 3.6.1.22, 3.6.1.9). Catalysed by NAD+ diphosphatase: nudC; nucleoside triphosphate diphosphatase: mazG.
Nicotinamide D-ribonucleotide <=> NAD+. ATP + Nicotinamide D-ribonucleotide <=> Diphosphate + NAD+ (R00137, EC 2.7.7.18). Catalysed by nicotinate-nucleotide adenylyltransferase: nadD.
Deoxyuridine <=> dUMP. dUMP + H2O <=> Deoxyuridine + Orthophosphate (R02102, EC 3.1.3.5). Catalysed by 5'/3'-nucleotidase: surE.
beta-D-Fructose 6-phosphate <=> alpha-D-Glucose 6-phosphate. alpha-D-Glucose 6-phosphate <=> beta-D-Fructose 6-phosphate (R02740, EC 5.3.1.9). Catalysed by glucose-6-phosphate isomerase: GEO60473_15880.
3-Oxoacyl-[acyl-carrier protein] <=> (3R)-3-Hydroxyacyl-[acyl-carrier protein]. (3R)-3-Hydroxyacyl-[acyl-carrier protein] + NADP+ <=> 3-Oxoacyl-[acyl-carrier protein] + NADPH + H+ (R02767, EC 1.1.1.100). Catalysed by 3-oxoacyl-[acyl-carrier protein] reductase: fabG_1.
UDP-N-acetylmuramoyl-L-alanine <=> UDP-N-acetylmuramoyl-L-alanyl-D-glutamate. ATP + UDP-N-acetylmuramoyl-L-alanine + D-Glutamate <=> ADP + Orthophosphate + UDP-N-acetylmuramoyl-L-alanyl-D-glutamate (R02783, EC 6.3.2.9). Catalysed by UDP-N-acetylmuramoylalanine--D-glutamate ligase: murD (GEO60473_24890).
UDPMurNAc(oyl-L-Ala-D-gamma-Glu-L-Lys-D-Ala-D-Ala) <=> MurAc(oyl-L-Ala-D-gamma-Glu-L-Lys-D-Ala-D-Ala)-diphospho-undecaprenol. UDPMurNAc(oyl-L-Ala-D-gamma-Glu-L-Lys-D-Ala-D-Ala) + di-trans,poly-cis-Undecaprenyl phosphate <=> UMP + MurAc(oyl-L-Ala-D-gamma-Glu-L-Lys-D-Ala-D-Ala)-diphospho-undecaprenol (R05629, EC 2.7.8.13). Catalysed by phospho-N-acetylmuramoyl-pentapeptide-transferase: mraY.
MurAc(oyl-L-Ala-D-gamma-Glu-L-Lys-D-Ala-D-Ala)-diphospho-undecaprenol <=> Undecaprenyl-diphospho-N-acetylmuramoyl-(N-acetylglucosamine)-L-alanyl-gamma-D-glutamyl-L-lysyl-D-alanyl-D-alanine. MurAc(oyl-L-Ala-D-gamma-Glu-L-Lys-D-Ala-D-Ala)-diphospho-undecaprenol + UDP-N-acetyl-alpha-D-glucosamine <=> Undecaprenyl-diphospho-N-acetylmuramoyl-(N-acetylglucosamine)-L-alanyl-gamma-D-glutamyl-L-lysyl-D-alanyl-D-alanine + UDP (R05662, EC 2.4.1.227). Catalysed by UDP-N-acetylglucosamine--N-acetylmuramyl-(pentapeptide) pyrophosphoryl-undecaprenol N-acetylglucosamine transferase: murG.
UDP-N-acetylmuramoyl-L-alanine <=> UDP-N-acetylmuramate. ATP + UDP-N-acetylmuramate + L-Alanine <=> ADP + Orthophosphate + UDP-N-acetylmuramoyl-L-alanine (R03193, EC 6.3.2.8). Catalysed by UDP-N-acetylmuramate--alanine ligase: murC (GEO60473_24860).
3'-AMP <=> Adenosine. 3'-AMP + H2O <=> Adenosine + Orthophosphate (R01562, EC 3.1.3.6). Catalysed by 5'/3'-nucleotidase: surE.
3'-UMP <=> Uridine. 3'-UMP + H2O <=> Uridine + Orthophosphate (R01877, EC 3.1.3.6). Catalysed by 5'/3'-nucleotidase: surE.
Carbamate <=> Carbamoyl phosphate. ATP + Carbamate <=> ADP + Carbamoyl phosphate (R01395, EC 6.3.5.5). Catalysed by carbamoyl-phosphate synthase large subunit: carB; carbamoyl-phosphate synthase small subunit: carA.
D-Allose 6-phosphate <=> D-Allulose 6-phosphate (R09030, EC 5.3.1.6). Catalysed by ribose 5-phosphate isomerase B: rpiB.
Hydrogen selenide <=> Selenophosphoric acid. ATP + Hydrogen selenide + H2O <=> AMP + Selenophosphoric acid + Orthophosphate (R03595, EC 2.7.9.3). Catalysed by selenide, water dikinase: selD (GEO60473_00630).
Selenophosphoric acid <=> L-Selenocysteinyl-tRNA(Sec). L-Seryl-tRNA(Sec) + Selenophosphoric acid <=> L-Selenocysteinyl-tRNA(Sec) + Orthophosphate (R08219, EC 2.9.1.1). Catalysed by L-seryl-tRNA(Ser) seleniumtransferase: selA (GEO60473_28060).
Phylloquinone <=> Phylloquinol. Phylloquinone + NADH + H+ <=> Phylloquinol + NAD+ (R03816, EC 1.6.5.2). Catalysed by NAD(P)H dehydrogenase (quinone): wrbA.
Glutaminyl-tRNA <=> L-Glutamyl-tRNA(Gln). Glutaminyl-tRNA + L-Glutamate + Orthophosphate + ADP <=> L-Glutamyl-tRNA(Gln) + L-Glutamine + ATP + H2O (R03905, EC 6.3.5.7). Catalysed by aspartyl-tRNA(Asn)/glutamyl-tRNA(Gln) amidotransferase subunit A: gatA (GEO60473_28190); aspartyl-tRNA(Asn)/glutamyl-tRNA(Gln) amidotransferase subunit B: gatB (GEO60473_28180); aspartyl-tRNA(Asn)/glutamyl-tRNA(Gln) amidotransferase subunit C: gatC (GEO60473_28210).
3'-CMP <=> Cytidine. 3'-CMP + H2O <=> Cytidine + Orthophosphate (R02370, EC 3.1.3.6). Catalysed by 5'/3'-nucleotidase: surE.
L-Selenomethionine <=> Selenomethionyl-tRNA(Met). ATP + L-Selenomethionine + tRNA(Met) <=> AMP + Diphosphate + Selenomethionyl-tRNA(Met) (R04773, EC 6.1.1.10). Catalysed by methionyl-tRNA synthetase: metG (GEO60473_07190).
Guanosine 3'-phosphate <=> Guanosine. Guanosine 3'-phosphate + H2O <=> Guanosine + Orthophosphate (R02148, EC 3.1.3.6). Catalysed by 5'/3'-nucleotidase: surE.
Acyl-[acyl-carrier protein] <=> Acyl phosphate. Acyl-[acyl-carrier protein] + Orthophosphate <=> Acyl phosphate + Acyl-carrier protein (R12240, EC 2.3.1.274). Catalysed by phosphate acyltransferase: plsX (GEO60473_10340).
Acyl-[acyl-carrier protein] + Malonyl-[acyl-carrier protein] <=> 3-Oxoacyl-[acyl-carrier protein] + CO2 + Acyl-carrier protein (R02768, EC 2.3.1.41). Catalysed by 3-oxoacyl-[acyl-carrier-protein] synthase I: GEO60473_25980.
Magnesium protoporphyrin monomethyl ester + S-Adenosyl-L-methionine + H2O <=> 13(1)-Hydroxy-magnesium-protoporphyrin IX 13-monomethyl ester + 5'-Deoxyadenosine + L-Methionine (R06268, EC 1.21.98.3). Catalysed by anaerobic magnesium-protoporphyrin IX monomethyl ester cyclase: GEO60473_23150.
13(1)-Hydroxy-magnesium-protoporphyrin IX 13-monomethyl ester + S-Adenosyl-L-methionine <=> 13(1)-Oxo-magnesium-protoporphyrin IX 13-monomethyl ester + 5'-Deoxyadenosine + L-Methionine (R06269, EC 1.21.98.3). Catalysed by anaerobic magnesium-protoporphyrin IX monomethyl ester cyclase: GEO60473_23150.
13(1)-Oxo-magnesium-protoporphyrin IX 13-monomethyl ester + S-Adenosyl-L-methionine <=> Divinylprotochlorophyllide + 5'-Deoxyadenosine + L-Methionine (R06270, EC 1.21.98.3). Catalysed by anaerobic magnesium-protoporphyrin IX monomethyl ester cyclase: GEO60473_23150.

Other genes on the map:
atpE (GEO60473_32000): F-type H+-transporting ATPase subunit c [K02110]
atpA (GEO60473_29920): F-type H+/Na+-transporting ATPase subunit alpha [K02111; EC 7.1.2.2, 7.2.2.1]
atpD (GEO60473_29940): F-type H+/Na+-transporting ATPase subunit beta [K02112; EC 7.1.2.2, 7.2.2.1]
atpH (GEO60473_29910): F-type H+-transporting ATPase subunit delta [K02113]
GEO60473_29950: F0F1 ATP synthase subunit epsilon [K02114]
atpG (GEO60473_29930): F-type H+-transporting ATPase subunit gamma [K02115]
GEO60473_03780: ATP synthase subunit B [K02118]
ctaD (GEO60473_30990): cytochrome c oxidase subunit I [K02274; EC 7.1.1.9]
coxB (GEO60473_31020): cytochrome c oxidase subunit II [K02275; EC 7.1.1.9]
GEO60473_31010: cytochrome C oxidase subunit IV family protein [K02277; EC 7.1.1.9]
waaF (GEO60473_07010): lipopolysaccharide heptosyltransferase II [K02843; EC 2.4.99.24]
rfaQ (GEO60473_07050): lipopolysaccharide heptosyltransferase III [K02849; EC 2.4.99.25]
mrdA (GEO60473_15240): penicillin-binding protein 2 [K05515; EC 3.4.16.4]
GEO60473_09940: penicillin-binding protein 2D [K21464; EC 2.4.99.28, 3.4.16.4]
GEO60473_04880: ornithine cyclodeaminase [K28013; EC 4.3.1.12]

Modules complete in this genome:
Lysine biosynthesis, DAP aminotransferase pathway, aspartate => lysine (M00527)
Valine/isoleucine biosynthesis, pyruvate => valine / 2-oxobutanoate => isoleucine (M00019)
Cysteine biosynthesis, serine => cysteine (M00021)
Shikimate pathway, phosphoenolpyruvate + erythrose-4P => chorismate (M00022)
Tryptophan biosynthesis, chorismate => tryptophan (M00023)
Ornithine biosynthesis, glutamate => ornithine (M00028)
Adenine ribonucleotide biosynthesis, IMP => ADP,ATP (M00049)
CMP-KDO biosynthesis, ribulose-5P => CMP-KDO (M00063)
NADH:quinone oxidoreductase, prokaryotes (M00144)
Citrate cycle, first carbon oxidation, oxaloacetate => 2-oxoglutarate (M00010)
Citrate cycle, second carbon oxidation, 2-oxoglutarate => oxaloacetate (M00011)
Glycolysis, core module involving three-carbon compounds (M00002)
Gluconeogenesis, oxaloacetate => fructose-6P (M00003)
Glycolysis (Embden-Meyerhof pathway), glucose => pyruvate (M00001)
Pentose phosphate pathway, non-oxidative phase, fructose-6P => ribose-5P (M00007)
Proline biosynthesis, glutamate => proline (M00015)
Coenzyme A biosynthesis, pantothenate => CoA (M00120)
Cobalamin biosynthesis, cobyrinate a,c-diamide => cobalamin (M00122)
Cytochrome c oxidase, prokaryotes (M00155)
Isoleucine biosynthesis, threonine => 2-oxobutanoate => isoleucine (M00570)
Pimeloyl-ACP biosynthesis, BioC-BioH pathway, malonyl-ACP => pimeloyl-ACP (M00572)
F-type ATPase, prokaryotes and chloroplasts (M00157)
Phosphate acetyltransferase-acetate kinase pathway, acetyl-CoA => acetate (M00579)
Leucine biosynthesis, 2-oxoisovalerate => 2-oxoisocaproate (M00432)
Fatty acid biosynthesis, elongation (M00083)
Pyruvate oxidation, pyruvate => acetyl-CoA (M00307)
Phosphatidylethanolamine (PE) biosynthesis, PA => PS => PE (M00093)
CAM (Crassulacean acid metabolism), light (M00169)
Arginine biosynthesis, ornithine => arginine (M00844)
dTDP-L-Rha biosynthesis, Glc-1P => dTDP-L-Rha (M00793)
Lipoic acid biosynthesis, plants and bacteria, octanoyl-ACP => dihydrolipoyl-E2/H (M00881)
Proline degradation, proline => glutamate (M00970)
UDP-GlcNAc biosynthesis, prokaryotes, Fru-6P => UDP-GlcNAc (M00909)
UDP-MurNAc biosynthesis, Fru-6P => UDP-MurNAc (M00995)
UDP-Galf biosynthesis, UDP-Glc => UDP-Galf (M01004)
GDP-Man biosynthesis, Fru-6P => GDP-Man (M01000)
